One carbon pool by folate in Peptostreptococcus anaerobius (metagenomic species pangenome msp_0935)
Subsystem of Gut microbiome atlas model msp_0935, a genome-scale metabolic model of Peptostreptococcus anaerobius (metagenomic species pangenome msp_0935). It holds 14 reactions.
The model file names no subsystems; reactions are grouped by the subsystem or pathway that their identifiers have in BiGG, VMH, KEGG or MetaCyc, so a group may be only a fragment of its pathway.

- NADH + H+ + Dihydrofolate -> NAD + Tetrahydrofolate in the cytosol. 5,6,7,8-Tetrahydrofolate:NAD+ oxidoreductase (EC 1.5.1.3), no gene assigned.
- ATP + Formate + Tetrahydrofolate -> ADP + Phosphate + 10-Formyltetrahydrofolate in the cytosol. Formate:tetrahydrofolate ligase (ADP-forming) (EC 3.5.4.9, 6.3.4.3), no gene assigned.
- H2O + 5-10-Methenyltetrahydrofolate <-> H+ + 10-Formyltetrahydrofolate in the cytosol. 5,10-Methenyltetrahydrofolate 5-hydrolase(decyclizing) (EC 3.5.4.9, 6.3.4.3), no gene assigned.
- 10-Formyltetrahydrofolate + L-Methionyl-tRNA -> H+ + Tetrahydrofolate + N-Formylmethionyl-tRNA in the cytosol. 10-Formyltetrahydrofolate:L-methionyl-tRNA N-formyltransferase (EC 2.1.2.9), no gene assigned.
- 2 NADP + Tetrahydrofolate -> 2 NADPH + 2 H+ + Folate in the cytosol. dihydrofolate reductase (EC 1.5.1.3), no gene assigned.
- 2 NAD + Tetrahydrofolate <-> 2 NADH + 2 H+ + Folate in the cytosol. 5,6,7,8-Tetrahydrofolate:NAD+ oxidoreductase (EC 1.5.1.3), no gene assigned.
- NADPH + H+ + Dihydrofolate -> NADP + Tetrahydrofolate in the cytosol. 5,6,7,8-Tetrahydrofolate:NADP+ oxidoreductase (EC 1.5.1.3), no gene assigned.
- NADP + 5-10-Methylenetetrahydrofolate <-> NADPH + 5-10-Methenyltetrahydrofolate in the cytosol. 5,10-methylenetetrahydrofolate:NADP+ oxidoreductase (EC 1.5.1.5), no gene assigned.
- H2O + 5-10-Methenyltetrahydrofolate + GAR -> 2 H+ + Tetrahydrofolate + N-Formyl-GAR in the cytosol. rxn03005 (EC 2.1.2.2), no gene assigned.
- NAD + Dihydrofolate -> NADH + H+ + Folate in the cytosol. Dihydrofolate:NAD+ oxidoreductase (EC 1.5.1.3), no gene assigned.
- NADP + Dihydrofolate -> NADPH + H+ + Folate in the cytosol. Dihydrofolate:NADP+ oxidoreductase (EC 1.5.1.3), no gene assigned.
- 2 H+ + 5-Formiminotetrahydrofolate -> NH3 + 5-10-Methenyltetrahydrofolate in the cytosol. 5-Formiminotetrahydrofolate ammonia-lyase (cyclizing) (EC 4.3.1.4), no gene assigned.
- L-Glutamate + 5-Formyltetrahydrofolate -> H+ + Tetrahydrofolate + N-Formyl-L-glutamate in the cytosol. 5-Formyltetrahydrofolate:L-glutamate N-formiminotransferase (EC 2.1.2.5), no gene assigned.
- NADH + H+ + 5-10-Methylenetetrahydrofolate -> NAD + 5-Methyltetrahydrofolate in the cytosol. 5-methyltetrahydrofolate:NAD+ oxidoreductase (EC 1.5.1.20), no gene assigned.